A KEGG organism pathway
Organism: Lysinibacillus sp. SGAir0095 (Prokaryotes > Bacteria > Bacilli > Lysinibacillus) (part 4 of 7)
The steps and any description are KEGG's general ones. This genome's genes are matched to them by orthology.

## Reaction sequence 50 (genes listed for only part of it)
(6) Glutaryl-[acp] methyl ester <=> 3-Ketopimeloyl-[acp] methyl ester. Glutaryl-[acp] methyl ester + Malonyl-[acyl-carrier protein] <=> 3-Ketopimeloyl-[acp] methyl ester + CO2 + Acyl-carrier protein (R10119, EC 2.3.1.179). Catalysed by 3-oxoacyl-[acyl-carrier-protein] synthase II: C1N55_03495, fabF.
(7) 3-Ketopimeloyl-[acp] methyl ester <=> 3-Hydroxypimeloyl-[acp] methyl ester. 3-Ketopimeloyl-[acp] methyl ester + NADPH + H+ <=> 3-Hydroxypimeloyl-[acp] methyl ester + NADP+ (R10120, EC 1.1.1.100). Catalysed by 3-oxoacyl-[acyl-carrier protein] reductase: C1N55_04725, C1N55_06070, C1N55_06585, C1N55_08115, C1N55_08525, C1N55_10040, C1N55_10860, C1N55_11055, C1N55_19460.
(8) 3-Hydroxypimeloyl-[acp] methyl ester <=> Enoylpimeloyl-[acp] methyl ester. 3-Hydroxypimeloyl-[acp] methyl ester <=> Enoylpimeloyl-[acp] methyl ester + H2O (R10121, EC 4.2.1.59). Catalysed by 3-hydroxyacyl-[acyl-carrier-protein] dehydratase: fabZ.
(9) Enoylpimeloyl-[acp] methyl ester <=> Pimeloyl-[acyl-carrier protein] methyl ester. Enoylpimeloyl-[acp] methyl ester + NADPH + H+ <=> Pimeloyl-[acyl-carrier protein] methyl ester + NADP+ (R10122, EC 1.3.1.10). Catalysed by enoyl-[acyl-carrier protein] reductase I: C1N55_07925.
(10) Pimeloyl-[acyl-carrier protein] methyl ester <=> Pimeloyl-[acyl-carrier protein]. Reaction R09725. No gene is listed for this step.

## Reaction sequence 51 (genes listed for only part of it)
(1) L-Leucine <=> 4-Methyl-2-oxopentanoate. L-Leucine + 2-Oxoglutarate <=> 4-Methyl-2-oxopentanoate + L-Glutamate (R01090, EC 2.6.1.42). Catalysed by branched-chain amino acid aminotransferase: C1N55_11325.
(2) 4-Methyl-2-oxopentanoate + Enzyme N6-(lipoyl)lysine => [Dihydrolipoyllysine-residue (2-methylpropanoyl)transferase] S-(3-methylbutanoyl)dihydrolipoyllysine. 4-Methyl-2-oxopentanoate + Thiamin diphosphate <=> 3-Methyl-1-hydroxybutyl-ThPP + CO2 (R07601, EC 1.2.4.4). Catalysed by 2-oxoisovalerate dehydrogenase E1 component subunit alpha: C1N55_11710; 2-oxoisovalerate dehydrogenase E1 component subunit beta: C1N55_11705. Then: 3-Methyl-1-hydroxybutyl-ThPP + Enzyme N6-(lipoyl)lysine <=> [Dihydrolipoyllysine-residue (2-methylpropanoyl)transferase] S-(3-methylbutanoyl)dihydrolipoyllysine + Thiamin diphosphate (R07602, EC 1.2.4.4). Catalysed by 2-oxoisovalerate dehydrogenase E1 component subunit alpha: C1N55_11710; 2-oxoisovalerate dehydrogenase E1 component subunit beta: C1N55_11705.
(3) [Dihydrolipoyllysine-residue (2-methylpropanoyl)transferase] S-(3-methylbutanoyl)dihydrolipoyllysine <=> 3-Methylbutanoyl-CoA + Enzyme N6-(dihydrolipoyl)lysine. 3-Methylbutanoyl-CoA + Enzyme N6-(dihydrolipoyl)lysine <=> CoA + [Dihydrolipoyllysine-residue (2-methylpropanoyl)transferase] S-(3-methylbutanoyl)dihydrolipoyllysine (R04097, EC 2.3.1.168). Catalysed by 2-oxoisovalerate dehydrogenase E2 component (dihydrolipoyl transacylase): C1N55_11700.
(4) Enzyme N6-(dihydrolipoyl)lysine <=> Enzyme N6-(lipoyl)lysine. Reaction R07618 (lpdA), as in step 6 of reaction sequence 3.
(5) From the product of step 3: 3-Methylbutanoyl-CoA <=> 3-Methylcrotonyl-CoA. 3-Methylbutanoyl-CoA + FAD <=> 3-Methylcrotonyl-CoA + FADH2 (R04095, EC 1.3.8.7). Catalysed by acyl-CoA dehydrogenase: C1N55_02180, C1N55_17375.
(6) 3-Methylcrotonyl-CoA <=> 3-Methylglutaconyl-CoA. Reaction R04138. No gene is listed for this step.
(7) 3-Methylglutaconyl-CoA <=> (S)-3-Hydroxy-3-methylglutaryl-CoA. Reaction R02085. No gene is listed for this step.
(8) (S)-3-Hydroxy-3-methylglutaryl-CoA <=> Acetoacetate. (S)-3-Hydroxy-3-methylglutaryl-CoA <=> Acetyl-CoA + Acetoacetate (R01360, EC 4.1.3.4). Catalysed by hydroxymethylglutaryl-CoA lyase: C1N55_16365.

## Reaction sequence 52
(1) L-Glutamine <=> Carbamoyl phosphate. 2 ATP + L-Glutamine + HCO3- + H2O <=> 2 ADP + Orthophosphate + L-Glutamate + Carbamoyl phosphate (R00575, EC 6.3.5.5). Catalysed by carbamoyl-phosphate synthase large subunit: C1N55_05915; carbamoyl-phosphate synthase small subunit: C1N55_05910.
(2) Carbamoyl phosphate <=> N-Carbamoyl-L-aspartate. Carbamoyl phosphate + L-Aspartate <=> Orthophosphate + N-Carbamoyl-L-aspartate (R01397, EC 2.1.3.2). Catalysed by aspartate carbamoyltransferase catalytic subunit: C1N55_05900.
(3) N-Carbamoyl-L-aspartate <=> (S)-Dihydroorotate. (S)-Dihydroorotate + H2O <=> N-Carbamoyl-L-aspartate (R01993, EC 3.5.2.3). Catalysed by dihydroorotase: C1N55_05905.
(4) (S)-Dihydroorotate <=> Orotate. (S)-Dihydroorotate + NAD+ <=> Orotate + H+ + NADH (R01869, EC 1.3.1.14). Catalysed by dihydroorotate dehydrogenase electron transfer subunit: C1N55_05920; dihydroorotate dehydrogenase (NAD+) catalytic subunit: C1N55_05925.
(5) Orotate + 5-Phospho-alpha-D-ribose 1-diphosphate <=> Orotidine 5'-phosphate. Orotidine 5'-phosphate + Diphosphate <=> Orotate + 5-Phospho-alpha-D-ribose 1-diphosphate (R01870, EC 2.4.2.10). Catalysed by orotate phosphoribosyltransferase: C1N55_05935.
(6) Orotidine 5'-phosphate <=> UMP. Orotidine 5'-phosphate <=> UMP + CO2 (R00965, EC 4.1.1.23). Catalysed by orotidine-5'-phosphate decarboxylase: C1N55_05930.

## Reaction sequence 53 (genes listed for only part of it)
(1) Cob(II)yrinate a,c diamide <=> Adenosyl cobyrinate a,c diamide. 2 ATP + 2 Cob(II)yrinate a,c diamide + [Reduced NADPH---hemoprotein reductase] <=> 2 Triphosphate + 2 Adenosyl cobyrinate a,c diamide + [Oxidized NADPH---hemoprotein reductase] (R12184, EC 2.5.1.17). Catalysed by cob(I)alamin adenosyltransferase: C1N55_04115, C1N55_12250.
(2) Adenosyl cobyrinate a,c diamide <=> Adenosyl cobyrinate hexaamide. Reaction R05225. No gene is listed for this step.
(3) Adenosyl cobyrinate hexaamide <=> Adenosyl cobinamide. Reaction R07302. No gene is listed for this step.
(4) Adenosyl cobinamide <=> Adenosyl cobinamide phosphate. Adenosyl cobinamide + ATP <=> Adenosyl cobinamide phosphate + ADP (R05221, EC 2.7.1.156). Catalysed by adenosylcobinamide kinase / adenosylcobinamide-phosphate guanylyltransferase: C1N55_12225, C1N55_12240. Alternatively: Adenosyl cobinamide + GTP <=> Adenosyl cobinamide phosphate + GDP (R06558, EC 2.7.1.156). Catalysed by adenosylcobinamide kinase / adenosylcobinamide-phosphate guanylyltransferase: C1N55_12225, C1N55_12240.
(5) Adenosyl cobinamide phosphate <=> Adenosine-GDP-cobinamide. Adenosyl cobinamide phosphate + GTP <=> Adenosine-GDP-cobinamide + Diphosphate (R05222, EC 2.7.7.62). Catalysed by adenosylcobinamide kinase / adenosylcobinamide-phosphate guanylyltransferase: C1N55_12225, C1N55_12240.
(6) New starting compound: Dimethylbenzimidazole <=> N1-(5-Phospho-alpha-D-ribosyl)-5,6-dimethylbenzimidazole. Reaction R04148. No gene is listed for this step.
(7) N1-(5-Phospho-alpha-D-ribosyl)-5,6-dimethylbenzimidazole <=> alpha-Ribazole. N1-(5-Phospho-alpha-D-ribosyl)-5,6-dimethylbenzimidazole + H2O <=> alpha-Ribazole + Orthophosphate (R04594, EC 3.1.3.73). Catalysed by alpha-ribazole phosphatase: C1N55_12230.
(8) Adenosine-GDP-cobinamide + alpha-Ribazole <=> Cobamide coenzyme. Cobamide coenzyme + GMP <=> Adenosine-GDP-cobinamide + alpha-Ribazole (R05223, EC 2.7.8.26). Catalysed by adenosylcobinamide-GDP ribazoletransferase: C1N55_12235.

## Reaction sequence 54 (genes listed for only part of it)
(1) AMP <=> IMP. Reaction R00181. No gene is listed for this step.
(2) IMP <=> Inosine. IMP + H2O <=> Inosine + Orthophosphate (R01126, EC 3.1.3.5). Catalysed by 5'-nucleotidase: C1N55_15015.
(3) From the substrate of step 1: AMP <=> Adenosine. AMP + H2O <=> Adenosine + Orthophosphate (R00183, EC 3.1.3.5). Catalysed by 5'-nucleotidase: C1N55_15015.
(4) Adenosine <=> Inosine. Adenosine + H2O <=> Inosine + Ammonia (R01560, EC 3.5.4.4). Catalysed by purine-nucleoside/S-methyl-5'-thioadenosine phosphorylase / adenosine deaminase: pgeF (C1N55_19950).
(5) Inosine <=> Hypoxanthine. Inosine + Orthophosphate <=> Hypoxanthine + alpha-D-Ribose 1-phosphate (R01863, EC 2.4.2.1). Catalysed by purine-nucleoside phosphorylase: C1N55_00290, deoD (C1N55_09545); purine-nucleoside/S-methyl-5'-thioadenosine phosphorylase / adenosine deaminase: pgeF.
(6) Hypoxanthine <=> Xanthine. Hypoxanthine + NAD+ + H2O <=> Xanthine + NADH + H+ (R01768, EC 1.17.1.4). Catalysed by xanthine dehydrogenase molybdenum-binding subunit: pucD (C1N55_09360).
(7) Xanthine <=> Urate. Xanthine + NAD+ + H2O <=> Urate + NADH + H+ (R02103, EC 1.17.1.4). Catalysed by xanthine dehydrogenase molybdenum-binding subunit: pucD.

## Reaction sequence 55 (genes listed for only part of it)
(1) Oxaloacetate + Propanoyl-CoA <=> 2-Methylcitrate. Reaction R00931. No gene is listed for this step.
(2) 2-Methylcitrate <=> 2-Methyl-trans-aconitate. Reaction R11263. No gene is listed for this step.
(3) 2-Methyl-trans-aconitate <=> (Z)-But-2-ene-1,2,3-tricarboxylate. Reaction R11264. No gene is listed for this step.
(4) (Z)-But-2-ene-1,2,3-tricarboxylate <=> (2S,3R)-3-Hydroxybutane-1,2,3-tricarboxylate. (2S,3R)-3-Hydroxybutane-1,2,3-tricarboxylate <=> (Z)-But-2-ene-1,2,3-tricarboxylate + H2O (R04425, EC 4.2.1.99). Catalysed by aconitate hydratase A / 2-methylisocitrate dehydratase: acnA.
(5) (2S,3R)-3-Hydroxybutane-1,2,3-tricarboxylate <=> Succinate. (2S,3R)-3-Hydroxybutane-1,2,3-tricarboxylate <=> Pyruvate + Succinate (R00409, EC 4.1.3.30). Catalysed by isocitrate/methylisocitrate lyase: C1N55_00645.
(6) Succinate <=> Fumarate. Reaction R02164 (C1N55_13735, C1N55_13730, C1N55_13740), as in step 8 of reaction sequence 3.
(7) Fumarate <=> (S)-Malate. Reaction R01082 (C1N55_17250, fumC), as in step 9 of reaction sequence 3.
(8) (S)-Malate <=> Oxaloacetate. Reaction R00342 (mdh), as in step 10 of reaction sequence 3. Alternatively: Reaction R00361 (C1N55_10975), as in step 10 of reaction sequence 3.

## Reaction sequence 56 (genes listed for only part of it)
(1) Xanthine <=> Urate. Reaction R02103 (pucD), as in step 7 of reaction sequence 54.
(2) Urate <=> 5-Hydroxyisourate. Urate + NADH + H+ + Oxygen <=> 5-Hydroxyisourate + NAD+ + H2O (R09514, EC 1.14.13.113). Catalysed by FAD-dependent urate hydroxylase: C1N55_01845.
(3) 5-Hydroxyisourate <=> 5-Hydroxy-2-oxo-4-ureido-2,5-dihydro-1H-imidazole-5-carboxylate. 5-Hydroxyisourate + H2O <=> 5-Hydroxy-2-oxo-4-ureido-2,5-dihydro-1H-imidazole-5-carboxylate (R06601, EC 3.5.2.17). Catalysed by 5-hydroxyisourate hydrolase: uraH (C1N55_01850).
(4) 5-Hydroxy-2-oxo-4-ureido-2,5-dihydro-1H-imidazole-5-carboxylate <=> (S)-Allantoin. 5-Hydroxy-2-oxo-4-ureido-2,5-dihydro-1H-imidazole-5-carboxylate <=> (S)-Allantoin + CO2 (R06604, EC 4.1.1.97). Catalysed by 2-oxo-4-hydroxy-4-carboxy-5-ureidoimidazoline decarboxylase: uraD (C1N55_01855).
(5) (S)-Allantoin <=> Allantoate. (S)-Allantoin + H2O <=> Allantoate (R02425, EC 3.5.2.5). Catalysed by allantoinase: allB (C1N55_01880).
(6) Allantoate <=> Urea. Reaction R02422. No gene is listed for this step.

## Reaction sequence 57 (genes listed for only part of it)
(1) D-Gluconic acid <=> 2-Dehydro-3-deoxy-D-gluconate. Reaction R01538. No gene is listed for this step.
(2) 2-Dehydro-3-deoxy-D-gluconate <=> 2-Dehydro-3-deoxy-6-phospho-D-gluconate. ATP + 2-Dehydro-3-deoxy-D-gluconate <=> ADP + 2-Dehydro-3-deoxy-6-phospho-D-gluconate (R01541, EC 2.7.1.45). Catalysed by 2-dehydro-3-deoxygluconokinase: C1N55_15715.
(3) 2-Dehydro-3-deoxy-6-phospho-D-gluconate <=> D-Glyceraldehyde 3-phosphate + Pyruvate (R05605, EC 4.1.2.14). Catalysed by 2-dehydro-3-deoxyphosphogluconate aldolase / (4S)-4-hydroxy-2-oxoglutarate aldolase: C1N55_15710.
(4) D-Glyceraldehyde 3-phosphate <=> 3-Phospho-D-glyceroyl phosphate. Reaction R01061 (gap, C1N55_13970), as in step 5 of reaction sequence 12. Alternatively: Reaction R01063 (C1N55_13970), as in step 5 of reaction sequence 12.
(5) 3-Phospho-D-glyceroyl phosphate <=> 3-Phospho-D-glycerate. Reaction R01512 (pgk), as in step 4 of reaction sequence 12.

## Reaction sequence 58 (genes listed for only part of it)
(1) UDP <=> dUDP. Reaction R02018 (C1N55_19135, nrdF), as in step 7 of reaction sequence 15.
(2) dUDP <=> dUTP. Reaction R02331 (C1N55_08260), as in step 8 of reaction sequence 15.
(3) dUTP <=> dUMP. Reaction R02100. No gene is listed for this step.
(4) dUMP <=> dTMP. dUMP + 5,10-Methylenetetrahydrofolate <=> Dihydrofolate + dTMP (R02101, EC 2.1.1.45). Catalysed by thymidylate synthase: C1N55_09375.
(5) dTMP <=> dTDP. ATP + dTMP <=> ADP + dTDP (R02094, EC 2.7.4.9). Catalysed by dTMP kinase: C1N55_00300.
(6) dTDP <=> dTTP. ATP + dTDP <=> ADP + dTTP (R02093, EC 2.7.4.6). Catalysed by nucleoside-diphosphate kinase: C1N55_08260.

## Reaction sequence 59
(1) GMP <=> Guanosine. GMP + H2O <=> Guanosine + Orthophosphate (R01227, EC 3.1.3.5). Catalysed by 5'-nucleotidase: C1N55_15015.
(2) Guanosine <=> Guanine. Guanosine + Orthophosphate <=> Guanine + alpha-D-Ribose 1-phosphate (R02147, EC 2.4.2.1). Catalysed by purine-nucleoside phosphorylase: C1N55_00290, deoD; purine-nucleoside/S-methyl-5'-thioadenosine phosphorylase / adenosine deaminase: pgeF.
(3) Guanine <=> Xanthine. Guanine + H2O <=> Xanthine + Ammonia (R01676, EC 3.5.4.3). Catalysed by guanine deaminase: guaD (C1N55_18135).
(4) Xanthine <=> Urate. Reaction R02103 (pucD), as in step 7 of reaction sequence 54.

## Reaction sequence 60
(1) Chorismate <=> Prephenate (R01715, EC 5.4.99.5). Catalysed by chorismate mutase: aroH (C1N55_08285); chorismate mutase: C1N55_12900; 3-deoxy-7-phosphoheptulonate synthase / chorismate mutase: C1N55_14310.
(2) Prephenate <=> Phenylpyruvate. Prephenate <=> Phenylpyruvate + H2O + CO2 (R01373, EC 4.2.1.51). Catalysed by prephenate dehydratase: C1N55_12895.
(3) Phenylpyruvate <=> L-Phenylalanine. L-Phenylalanine + 2-Oxoglutarate <=> Phenylpyruvate + L-Glutamate (R00694, EC 2.6.1.1, 2.6.1.9). Catalysed by aspartate aminotransferase: C1N55_08405; histidinol-phosphate aminotransferase: C1N55_08290.

## Reaction sequence 61
(1) Chorismate <=> Prephenate. Reaction R01715 (aroH, C1N55_12900, C1N55_14310), as in step 1 of reaction sequence 60.
(2) Prephenate <=> 3-(4-Hydroxyphenyl)pyruvate. Prephenate + NAD+ <=> 3-(4-Hydroxyphenyl)pyruvate + CO2 + NADH + H+ (R01728, EC 1.3.1.12). Catalysed by prephenate dehydrogenase: C1N55_08295.
(3) 3-(4-Hydroxyphenyl)pyruvate <=> L-Tyrosine. L-Tyrosine + 2-Oxoglutarate <=> 3-(4-Hydroxyphenyl)pyruvate + L-Glutamate (R00734, EC 2.6.1.1, 2.6.1.9). Catalysed by aspartate aminotransferase: C1N55_08405; histidinol-phosphate aminotransferase: C1N55_08290.

## Reaction sequence 62 (genes listed for only part of it)
(1) L-Glutamate <=> 4-Aminobutanoate. Reaction R00261. No gene is listed for this step.
(2) 4-Aminobutanoate <=> Succinate semialdehyde. 4-Aminobutanoate + 2-Oxoglutarate <=> Succinate semialdehyde + L-Glutamate (R01648, EC 2.6.1.19). Catalysed by 4-aminobutyrate aminotransferase: C1N55_15705; 4-aminobutyrate aminotransferase / (S)-3-amino-2-methylpropionate transaminase / 5-aminovalerate transaminase: C1N55_15835.
(3) Succinate semialdehyde <=> Succinate. Succinate semialdehyde + NAD+ + H2O <=> Succinate + NADH + H+ (R00713, EC 1.2.1.16). Catalysed by succinate-semialdehyde dehydrogenase / glutarate-semialdehyde dehydrogenase: C1N55_15830. Alternatively: Succinate semialdehyde + NADP+ + H2O <=> Succinate + NADPH + H+ (R00714, EC 1.2.1.16, 1.2.1.79). Catalysed by succinate-semialdehyde dehydrogenase / glutarate-semialdehyde dehydrogenase: C1N55_15830.

## Reaction sequence 63
(1) Dimethylallyl diphosphate + Isopentenyl diphosphate <=> Geranyl diphosphate. Dimethylallyl diphosphate + Isopentenyl diphosphate <=> Diphosphate + Geranyl diphosphate (R01658, EC 2.5.1.1). Catalysed by geranylgeranyl diphosphate synthase, type II: C1N55_11800.
(2) Geranyl diphosphate + Isopentenyl diphosphate <=> trans,trans-Farnesyl diphosphate. Geranyl diphosphate + Isopentenyl diphosphate <=> Diphosphate + trans,trans-Farnesyl diphosphate (R02003, EC 2.5.1.10). Catalysed by geranylgeranyl diphosphate synthase, type II: C1N55_11800.
(3) trans,trans-Farnesyl diphosphate + Isopentenyl diphosphate <=> Geranylgeranyl diphosphate. trans,trans-Farnesyl diphosphate + Isopentenyl diphosphate <=> Diphosphate + Geranylgeranyl diphosphate (R02061, EC 2.5.1.29). Catalysed by geranylgeranyl diphosphate synthase, type II: C1N55_11800.

## Reaction sequence 64 (genes listed for only part of it)
(1) Pantothenate <=> D-4'-Phosphopantothenate. ATP + Pantothenate <=> ADP + D-4'-Phosphopantothenate (R03018, EC 2.7.1.33). Catalysed by type III pantothenate kinase: C1N55_00500; type II pantothenate kinase: C1N55_08610.
(2) D-4'-Phosphopantothenate <=> (R)-4'-Phosphopantothenoyl-L-cysteine. Reaction R04230 or R04231. No gene is listed for this step.
(3) (R)-4'-Phosphopantothenoyl-L-cysteine <=> Pantetheine 4'-phosphate. Reaction R03269. No gene is listed for this step.
(4) Pantetheine 4'-phosphate <=> Dephospho-CoA. ATP + Pantetheine 4'-phosphate <=> Diphosphate + Dephospho-CoA (R03035, EC 2.7.7.3). Catalysed by pantetheine-phosphate adenylyltransferase: C1N55_05690.
(5) Dephospho-CoA <=> CoA. ATP + Dephospho-CoA <=> ADP + CoA (R00130, EC 2.7.1.24). Catalysed by dephospho-CoA kinase: C1N55_13975.

## Reaction sequence 65
(1) Propanoyl-CoA <=> (S)-Methylmalonyl-CoA. ATP + Propanoyl-CoA + HCO3- <=> ADP + Orthophosphate + (S)-Methylmalonyl-CoA (R01859, EC 6.4.1.3). Catalysed by propionyl-CoA carboxylase beta subunit: C1N55_11665.
(2) (S)-Methylmalonyl-CoA <=> (R)-Methylmalonyl-CoA. (R)-Methylmalonyl-CoA <=> (S)-Methylmalonyl-CoA (R02765, EC 5.1.99.1). Catalysed by methylmalonyl-CoA/ethylmalonyl-CoA epimerase: mce (C1N55_11670).
(3) (R)-Methylmalonyl-CoA <=> Succinyl-CoA (R00833, EC 5.4.99.2). Catalysed by methylmalonyl-CoA mutase: C1N55_11690, C1N55_11695.

## Reaction sequence 66 (genes listed for only part of it)
(1) Pyruvate <=> (R)-2-Methylmalate. Reaction R07399. No gene is listed for this step.
(2) (R)-2-Methylmalate <=> 2-Methylmaleate. (R)-2-Methylmalate <=> 2-Methylmaleate + H2O (R03896, EC 4.2.1.35). Catalysed by 3-isopropylmalate/(R)-2-methylmalate dehydratase large subunit: leuC; 3-isopropylmalate/(R)-2-methylmalate dehydratase small subunit: leuD.
(3) 2-Methylmaleate <=> D-erythro-3-Methylmalate. 2-Methylmaleate + H2O <=> D-erythro-3-Methylmalate (R03898, EC 4.2.1.35). Catalysed by 3-isopropylmalate/(R)-2-methylmalate dehydratase large subunit: leuC; 3-isopropylmalate/(R)-2-methylmalate dehydratase small subunit: leuD.
(4) D-erythro-3-Methylmalate <=> 2-Oxobutanoate. 2-Oxobutanoate + CO2 + NADH + H+ <=> D-erythro-3-Methylmalate + NAD+ (R00994, EC 1.1.1.85). Catalysed by 3-isopropylmalate dehydrogenase: leuB.

## Reaction sequence 67 (genes listed for only part of it)
(1) L-Methionine <=> S-Adenosyl-L-methionine. Orthophosphate + Diphosphate + S-Adenosyl-L-methionine <=> ATP + L-Methionine + H2O (R00177, EC 2.5.1.6). Catalysed by S-adenosylmethionine synthetase: C1N55_14505.
(2) S-Adenosyl-L-methionine <=> S-Adenosyl-L-homocysteine. Reaction R10404. No gene is listed for this step.
(3) S-Adenosyl-L-homocysteine <=> S-Ribosyl-L-homocysteine. S-Adenosyl-L-homocysteine + H2O <=> S-Ribosyl-L-homocysteine + Adenine (R00194, EC 3.2.2.9). Catalysed by adenosylhomocysteine nucleosidase: C1N55_12610.
(4) S-Ribosyl-L-homocysteine <=> L-Homocysteine. S-Ribosyl-L-homocysteine <=> (S)-4,5-Dihydroxypentane-2,3-dione + L-Homocysteine (R01291, EC 4.4.1.21). Catalysed by S-ribosylhomocysteine lyase: C1N55_16405.
(5) L-Homocysteine <=> L-Cystathionine. Reaction R10305. No gene is listed for this step.
(6) L-Cystathionine <=> L-Cysteine. Reaction R01001. No gene is listed for this step.

## Reaction sequence 68 (genes listed for only part of it)
(1) Betaine <=> N,N-Dimethylglycine. Reaction R13016. No gene is listed for this step.
(2) N,N-Dimethylglycine <=> Sarcosine. Reaction R01564 or R01565 or R13028. No gene is listed for this step.
(3) Sarcosine <=> Glycine. Sarcosine + H2O + Oxygen <=> Glycine + Formaldehyde + Hydrogen peroxide (R00610, EC 1.5.3.1). Catalysed by sarcosine oxidase: C1N55_07380.
(4) Glycine <=> L-Serine. Reaction R00945 (C1N55_04260), as in step 1 of reaction sequence 30.
(5) L-Serine <=> Pyruvate. L-Serine <=> Pyruvate + Ammonia (R00220, EC 4.3.1.17, 4.3.1.19). Catalysed by L-serine dehydratase: sdaAB (C1N55_06040), sdaAA (C1N55_06045); threonine dehydratase: C1N55_03970.

## Reaction sequence 69 (genes listed for only part of it)
(1) L-Arginine <=> Agmatine. L-Arginine <=> Agmatine + CO2 (R00566, EC 4.1.1.19). Catalysed by arginine decarboxylase: C1N55_05520.
(2) Agmatine <=> Putrescine. Agmatine + H2O <=> Putrescine + Urea (R01157, EC 3.5.3.11). Catalysed by agmatinase: speB (C1N55_04070).
(3) New starting compound: S-Adenosyl-L-methionine <=> S-Adenosylmethioninamine. Reaction R00178. No gene is listed for this step.
(4) S-Adenosylmethioninamine + Putrescine <=> Spermidine. Reaction R01920. No gene is listed for this step.

## Reaction sequence 70 (genes listed for only part of it)
(1) alpha-D-Glucose <=> alpha-D-Glucose 6-phosphate. Reaction R01786 or R02189. No gene is listed for this step.
(2) alpha-D-Glucose 6-phosphate <=> D-Glucose 1-phosphate. D-Glucose 1-phosphate <=> alpha-D-Glucose 6-phosphate (R00959, EC 5.4.2.2). Catalysed by phosphoglucomutase: C1N55_06765.
(3) D-Glucose 1-phosphate <=> UDP-glucose. UTP + D-Glucose 1-phosphate <=> Diphosphate + UDP-glucose (R00289, EC 2.7.7.9). Catalysed by UTP--glucose-1-phosphate uridylyltransferase: galU (C1N55_06690).

## Reaction sequence 71 (genes listed for only part of it)
(1) Nitrate <=> Nitrite. Reaction R00791 or R00794 or R00796 or R00798. No gene is listed for this step.
(2) Nitrite <=> Ammonia. Ammonia + 3 NAD+ + 2 H2O <=> Nitrite + 3 NADH + 3 H+ (R00787, EC 1.7.1.4). Catalysed by nitrite reductase [NAD(P)H] small subunit: nirD (C1N55_11200); nitrite reductase [NAD(P)H] large subunit: C1N55_11205. Alternatively: Ammonia + 3 NADP+ + 2 H2O <=> Nitrite + 3 NADPH + 3 H+ (R00789, EC 1.7.1.4). Catalysed by nitrite reductase [NAD(P)H] small subunit: nirD; nitrite reductase [NAD(P)H] large subunit: C1N55_11205.

## Reaction sequence 72 (genes listed for only part of it)
(1) dTDP-4-oxo-6-deoxy-D-glucose <=> dTDP-3,4-dioxo-2,6-dideoxy-D-glucose. dTDP-4-oxo-6-deoxy-D-glucose <=> dTDP-3,4-dioxo-2,6-dideoxy-D-glucose + H2O (R05518, EC 4.2.1.159). Catalysed by dTDP-4-dehydro-6-deoxy-alpha-D-glucopyranose 2,3-dehydratase: C1N55_04675.
(2) dTDP-3,4-dioxo-2,6-dideoxy-D-glucose <=> dTDP-4-oxo-2,6-dideoxy-D-glucose. dTDP-3,4-dioxo-2,6-dideoxy-D-glucose + NADPH + H+ <=> dTDP-4-oxo-2,6-dideoxy-D-glucose + NADP+ (R05526, EC 1.1.1.384). Catalysed by dTDP-3,4-didehydro-2,6-dideoxy-alpha-D-glucose 3-reductase: C1N55_04680.
(3) dTDP-4-oxo-2,6-dideoxy-D-glucose <=> dTDP-4-oxo-2,6-dideoxy-L-mannose. Reaction R08597. No gene is listed for this step.
(4) dTDP-4-oxo-2,6-dideoxy-L-mannose <=> dTDP-L-olivose. Reaction R06434. No gene is listed for this step.

## Reaction sequence 73 (genes listed for only part of it)
(1) D-Glucose 1-phosphate <=> dTDP-glucose. dTTP + D-Glucose 1-phosphate <=> Diphosphate + dTDP-glucose (R02328, EC 2.7.7.24). Catalysed by glucose-1-phosphate thymidylyltransferase: rfbA (C1N55_04670).
(2) dTDP-glucose <=> dTDP-4-oxo-6-deoxy-D-glucose. dTDP-glucose <=> dTDP-4-oxo-6-deoxy-D-glucose + H2O (R06513, EC 4.2.1.46). Catalysed by dTDP-glucose 4,6-dehydratase: rfbB (C1N55_04690).
(3) dTDP-4-oxo-6-deoxy-D-glucose <=> dTDP-4-dehydro-beta-L-rhamnose. Reaction R06514. No gene is listed for this step.
(4) dTDP-4-dehydro-beta-L-rhamnose <=> dTDP-L-rhamnose. Reaction R02777. No gene is listed for this step.

## Further reactions
Propenoyl-CoA <=> Propanoyl-CoA. Propanoyl-CoA + NADP+ <=> Propenoyl-CoA + NADPH + H+ (R00919, EC 1.3.1.-). Catalysed by acrylyl-CoA reductase (NADPH): C1N55_03365.
trans,trans-Farnesyl diphosphate <=> Presqualene diphosphate. 2 trans,trans-Farnesyl diphosphate <=> Diphosphate + Presqualene diphosphate (R00702, EC 2.5.1.21). Catalysed by farnesyl-diphosphate farnesyltransferase: C1N55_08600.
Presqualene diphosphate <=> Squalene. Presqualene diphosphate + NADPH + H+ <=> Diphosphate + Squalene + NADP+ (R02872, EC 2.5.1.21). Catalysed by farnesyl-diphosphate farnesyltransferase: C1N55_08600.
3-Oxo-OPC8-CoA <=> OPC6-CoA. OPC6-CoA + Acetyl-CoA <=> CoA + 3-Oxo-OPC8-CoA (R07891, EC 2.3.1.16). Catalysed by acetyl-CoA acyltransferase: C1N55_11310, C1N55_15205.
3-Oxo-OPC6-CoA <=> OPC4-CoA. OPC4-CoA + Acetyl-CoA <=> CoA + 3-Oxo-OPC6-CoA (R07895, EC 2.3.1.16). Catalysed by acetyl-CoA acyltransferase: C1N55_11310, C1N55_15205.
3-Oxo-OPC4-CoA <=> (+)-7-Isojasmonic acid CoA. (+)-7-Isojasmonic acid CoA + Acetyl-CoA <=> CoA + 3-Oxo-OPC4-CoA (R07899, EC 2.3.1.16). Catalysed by acetyl-CoA acyltransferase: C1N55_11310, C1N55_15205.
Pyruvate <=> Oxaloacetate. ATP + Pyruvate + HCO3- <=> ADP + Orthophosphate + Oxaloacetate (R00344, EC 6.4.1.1). Catalysed by pyruvate carboxylase: pyc (C1N55_05605).
(R)-3-Hydroxybutanoyl-CoA <=> Crotonoyl-CoA. (R)-3-Hydroxybutanoyl-CoA <=> Crotonoyl-CoA + H2O (R03027, EC 4.2.1.55). Catalysed by 3-hydroxybutyryl-CoA dehydratase: C1N55_14060.
(2S)-Ethylmalonyl-CoA <=> (2R)-Ethylmalonyl-CoA (R09979, EC 5.1.99.1). Catalysed by methylmalonyl-CoA/ethylmalonyl-CoA epimerase: mce.
2-Oxoglutarate <=> L-Glutamate. L-Glutamate + NADP+ + H2O <=> 2-Oxoglutarate + Ammonia + NADPH + H+ (R00248, EC 1.4.1.13, 1.4.1.4). Catalysed by glutamate dehydrogenase (NADP+): C1N55_08580; glutamate synthase (NADPH) large chain: C1N55_15155; glutamate synthase (NADPH) small chain: C1N55_15150.
D-Erythrose 4-phosphate + Glycerone phosphate <=> Sedoheptulose 1,7-bisphosphate. Sedoheptulose 1,7-bisphosphate <=> Glycerone phosphate + D-Erythrose 4-phosphate (R01829, EC 4.1.2.13). Catalysed by fructose-bisphosphate aldolase, class II: fba.
5'-Methylthioadenosine <=> 5-Methylthio-D-ribose. 5'-Methylthioadenosine + H2O <=> Adenine + 5-Methylthio-D-ribose (R01401, EC 3.2.2.9). Catalysed by adenosylhomocysteine nucleosidase: C1N55_12610.
5'-Methylthioadenosine <=> S-Methyl-5-thio-D-ribose 1-phosphate. 5'-Methylthioadenosine + Orthophosphate <=> Adenine + S-Methyl-5-thio-D-ribose 1-phosphate (R01402, EC 2.4.2.28). Catalysed by purine-nucleoside/S-methyl-5'-thioadenosine phosphorylase / adenosine deaminase: pgeF.
5-Aminopentanoate <=> 5-Oxopentanoate. 5-Aminopentanoate + 2-Oxoglutarate <=> 5-Oxopentanoate + L-Glutamate (R02274, EC 2.6.1.48). Catalysed by 4-aminobutyrate aminotransferase / (S)-3-amino-2-methylpropionate transaminase / 5-aminovalerate transaminase: C1N55_15835.
5-Oxopentanoate <=> Glutarate. 5-Oxopentanoate + NAD+ + H2O <=> Glutarate + NADH + H+ (R02401, EC 1.2.1.20). Catalysed by succinate-semialdehyde dehydrogenase / glutarate-semialdehyde dehydrogenase: C1N55_15830.
L-2-Aminoadipate <=> 2-Oxoadipate. L-2-Aminoadipate + 2-Oxoglutarate <=> 2-Oxoadipate + L-Glutamate (R01939, EC 2.6.1.39). Catalysed by 2-aminoadipate transaminase: C1N55_03735, C1N55_17540.
Hydroxypyruvate <=> D-Glycerate. D-Glycerate + NAD+ <=> Hydroxypyruvate + NADH + H+ (R01388, EC 1.1.1.26). Catalysed by glyoxylate reductase: C1N55_08970.
D-Glycerate <=> 2-Phospho-D-glycerate. D-Glycerate + ATP <=> 2-Phospho-D-glycerate + ADP (R08572, EC 2.7.1.165). Catalysed by glycerate 2-kinase: C1N55_15600.
alpha-D-Glucose 6-phosphate <=> beta-D-Glucose 6-phosphate (R02739, EC 5.3.1.9). Catalysed by glucose-6-phosphate isomerase: C1N55_04785, C1N55_06685.
2-Phosphoglycolate <=> Glycolate. 2-Phosphoglycolate + H2O <=> Glycolate + Orthophosphate (R01334, EC 3.1.3.18). Catalysed by phosphoglycolate phosphatase: C1N55_03325, C1N55_03610.
Glyoxylate + L-Glutamate <=> 2-Oxoglutarate + Glycine. Glycine + 2-Oxoglutarate <=> Glyoxylate + L-Glutamate (R00372, EC 2.6.1.-). Catalysed by 2-aminoadipate transaminase: C1N55_03735, C1N55_17540.
Glyoxylate <=> Glycine. L-Alanine + Glyoxylate <=> Pyruvate + Glycine (R00369, EC 2.6.1.-). Catalysed by 2-aminoadipate transaminase: C1N55_03735, C1N55_17540.
Uridine <=> alpha-D-Ribose 1-phosphate. Uridine + Orthophosphate <=> Uracil + alpha-D-Ribose 1-phosphate (R01876, EC 2.4.2.2). Catalysed by pyrimidine-nucleoside phosphorylase: deoA (C1N55_07780).
Adenylyl-[sulfur-carrier protein] <=> Thiocarboxy-[sulfur-carrier protein]. [Enzyme]-S-sulfanylcysteine + Adenylyl-[sulfur-carrier protein] + Reduced acceptor <=> AMP + Thiocarboxy-[sulfur-carrier protein] + [Enzyme]-cysteine + Acceptor (R07461, EC 2.8.1.4). Catalysed by tRNA uracil 4-sulfurtransferase: C1N55_14220.
4-Amino-5-hydroxymethyl-2-methylpyrimidine diphosphate + 2-(2-Carboxy-4-methylthiazol-5-yl)ethyl phosphate <=> Thiamin monophosphate. 4-Amino-5-hydroxymethyl-2-methylpyrimidine diphosphate + 2-(2-Carboxy-4-methylthiazol-5-yl)ethyl phosphate <=> Thiamin monophosphate + Diphosphate + CO2 (R10712, EC 2.5.1.3). Catalysed by thiamine-phosphate pyrophosphorylase: C1N55_19465.
2-Methoxy-6-all-trans-polyprenyl-1,4-benzoquinol <=> 5-Methoxy-2-methyl-3-(all-trans-polyprenyl)benzene-1,4-diol. S-Adenosyl-L-methionine + 2-Methoxy-6-all-trans-polyprenyl-1,4-benzoquinol <=> S-Adenosyl-L-homocysteine + 5-Methoxy-2-methyl-3-(all-trans-polyprenyl)benzene-1,4-diol (R09737, EC 2.1.1.201). Catalysed by demethylmenaquinone methyltransferase / 2-methoxy-6-polyprenyl-1,4-benzoquinol methylase: C1N55_08250.
2-(1,2-Epoxy-1,2-dihydrophenyl)acetyl-CoA <=> 2-Oxepin-2(3H)-ylideneacetyl-CoA (R09837, EC 5.3.3.18). Catalysed by 2-(1,2-epoxy-1,2-dihydrophenyl)acetyl-CoA isomerase: C1N55_02235, C1N55_16570.
3-Oxo-5,6-dehydrosuberyl-CoA <=> 5-Carboxy-2-pentenoyl-CoA. 3-Oxo-5,6-dehydrosuberyl-CoA + CoA <=> 5-Carboxy-2-pentenoyl-CoA + Acetyl-CoA (R09839, EC 2.3.1.223). Catalysed by 2-(1,2-epoxy-1,2-dihydrophenyl)acetyl-CoA isomerase: C1N55_02235, C1N55_16570.
(3S)-3-Hydroxyadipyl-CoA <=> 3-Oxoadipyl-CoA. (3S)-3-Hydroxyadipyl-CoA + NAD+ <=> 3-Oxoadipyl-CoA + NADH + H+ (R06941, EC 1.1.1.157). Catalysed by 3-hydroxybutyryl-CoA dehydrogenase: C1N55_04130, C1N55_10535, C1N55_19175.
3-Oxoadipyl-CoA <=> Succinyl-CoA. Succinyl-CoA + Acetyl-CoA <=> CoA + 3-Oxoadipyl-CoA (R00829, EC 2.3.1.16). Catalysed by acetyl-CoA acyltransferase: C1N55_11310, C1N55_15205.
Oxaloacetate <=> L-Aspartate. L-Aspartate + 2-Oxoglutarate <=> Oxaloacetate + L-Glutamate (R00355, EC 2.6.1.1). Catalysed by aspartate aminotransferase: C1N55_08405.
Biphenyl-2,3-diol <=> 2-Hydroxy-6-oxo-6-phenylhexa-2,4-dienoate. Biphenyl-2,3-diol + Oxygen <=> 2-Hydroxy-6-oxo-6-phenylhexa-2,4-dienoate (R03462, EC 1.13.11.39). Catalysed by biphenyl-2,3-diol 1,2-dioxygenase: C1N55_08055.

Name of this pathway: Metabolic pathways - Lysinibacillus sp. SGAir0095
KEGG pathway lyg01100
